Pentose phosphate pathway in an organism or community that the file does not name
Subsystem of bin33.mdl (vicru93/Community-scale-metabolic-modelling-in-AD), a genome-scale metabolic model of an organism or community that the file does not name. It holds 11 reactions and 18 genes.
The model file names no subsystems; reactions are grouped by the subsystem or pathway that their identifiers have in BiGG, VMH, KEGG or MetaCyc, so a group may be only a fragment of its pathway.

1. beta-D-Glucose:NAD+ 1-oxoreductase, EC 1.1.1.47, 1.1.1.118
   NAD + beta-D-Glucose <-> NADH + H+ + Gluconolactone  (cytosol)
   Genes: bin33.fa_assembly.RAST.CDS.250_mRNA and bin33.fa_assembly.RAST.CDS.250

2. beta-D-Glucose:NADP+ 1-oxoreductase, EC 1.1.1.119, 1.1.1.47
   NADP + beta-D-Glucose <-> NADPH + H+ + Gluconolactone  (cytosol)
   Genes: bin33.fa_assembly.RAST.CDS.250_mRNA and bin33.fa_assembly.RAST.CDS.250

3. D-glucose:NADP+ 1-oxidoreductase, EC 1.1.1.360, 1.1.1.119
   NADP + D-Glucose <-> NADPH + H+ + Gluconolactone  (cytosol)
   Genes: bin33.fa_assembly.RAST.CDS.250_mRNA and bin33.fa_assembly.RAST.CDS.250

4. ATP:2-dehydro-3-deoxy-D-gluconate 6-phosphotransferase, EC 2.7.1.178, 2.7.1.45
   ATP + 2-keto-3-deoxygluconate -> ADP + H+ + 2-Keto-3-deoxy-6-phosphogluconate  (cytosol)
   Genes: bin33.fa_assembly.RAST.CDS.296 and bin33.fa_assembly.RAST.CDS.296_mRNA

5. 2-deoxy-D-ribose-5-phosphate acetaldehyde-lyase (D-glyceraldehyde-3-phosphate-forming), EC 4.1.2.4
   deoxyribose-5-phosphate <-> Acetaldehyde + Glyceraldehyde3-phosphate  (cytosol)
   Genes: bin33.fa_assembly.RAST.CDS.1592 and bin33.fa_assembly.RAST.CDS.1987_mRNA and bin33.fa_assembly.RAST.CDS.1592_mRNA and bin33.fa_assembly.RAST.CDS.1987

6. Sedoheptulose-7-phosphate:D-glyceraldehyde-3-phosphate glycolaldehyde transferase, EC 2.2.1.1
   Glyceraldehyde3-phosphate + Sedoheptulose7-phosphate <-> ribose-5-phosphate + D-Xylulose5-phosphate  (cytosol)
   Genes: bin33.fa_assembly.RAST.CDS.1013 and bin33.fa_assembly.RAST.CDS.332 and bin33.fa_assembly.RAST.CDS.332_mRNA and bin33.fa_assembly.RAST.CDS.1013_mRNA

7. D-Ribulose-5-phosphate 3-epimerase, EC 5.1.3.1
   D-Ribulose5-phosphate <-> D-Xylulose5-phosphate  (cytosol)
   Genes: bin33.fa_assembly.RAST.CDS.1097_mRNA and bin33.fa_assembly.RAST.CDS.1097

8. ATP:D-Gluconate 6-phosphotransferase, EC 2.7.1.12
   ATP + GLCN -> ADP + H+ + 6-Phospho-D-gluconate  (cytosol)
   Genes: bin33.fa_assembly.RAST.CDS.1185 and bin33.fa_assembly.RAST.CDS.1185_mRNA

9. 6-Phospho-D-gluconate:NADP+ 2-oxidoreductase (decarboxylating), EC 1.1.1.351, 1.1.1.44
   NADP + 6-Phospho-D-gluconate -> NADPH + CO2 + D-Ribulose5-phosphate  (cytosol)
   Genes: bin33.fa_assembly.RAST.CDS.262 and bin33.fa_assembly.RAST.CDS.262_mRNA

10. ATP:D-ribose 5-phosphotransferase, EC 2.7.1.15
   ATP + D-Ribose -> ADP + H+ + ribose-5-phosphate  (cytosol)

11. sedoheptulose-7-phosphate:D-glyceraldehyde-3-phosphate glyceronetransferase, EC 2.2.1.2
   D-fructose-6-phosphate + D-Erythrose4-phosphate -> Glyceraldehyde3-phosphate + Sedoheptulose7-phosphate  (cytosol)

Genes: bin33.fa_assembly.RAST.CDS.250_mRNA, bin33.fa_assembly.RAST.CDS.250, bin33.fa_assembly.RAST.CDS.296, bin33.fa_assembly.RAST.CDS.296_mRNA, bin33.fa_assembly.RAST.CDS.1097_mRNA, bin33.fa_assembly.RAST.CDS.1097, bin33.fa_assembly.RAST.CDS.1592, bin33.fa_assembly.RAST.CDS.1987_mRNA, bin33.fa_assembly.RAST.CDS.1592_mRNA, bin33.fa_assembly.RAST.CDS.1987, bin33.fa_assembly.RAST.CDS.262, bin33.fa_assembly.RAST.CDS.262_mRNA, bin33.fa_assembly.RAST.CDS.1013, bin33.fa_assembly.RAST.CDS.332, bin33.fa_assembly.RAST.CDS.332_mRNA, bin33.fa_assembly.RAST.CDS.1013_mRNA, bin33.fa_assembly.RAST.CDS.1185, bin33.fa_assembly.RAST.CDS.1185_mRNA